One subsystem of m9-EX_glc_e7.44-controlContext_Model (extrevaro/e-merlin), a genome-scale metabolic model of Pseudomonas putida KT2440: 9 reactions and 17 genes.
The model file names no subsystems; reactions are grouped by the subsystem or pathway that their identifiers have in BiGG, VMH, KEGG or MetaCyc, so a group may be only a fragment of its pathway.

1. Fumarase, EC 4.2.1.2
   Fumarate + H2O ⇌ L-Malate  (cytosol)
   Genes: PP_0897 or PP_0944 or PP_1755

2. Malate dehydrogenase, EC 1.1.1.299, 1.1.1.37
   L-Malate + Nicotinamide adenine dinucleotide ⇌ H+ + Oxaloacetate + Nicotinamide adenine dinucleotide - reduced  (cytosol)
   Genes: PP_0654

3. Citrate synthase, EC 2.3.3.1, 2.3.3.16, 2.3.3.3
   Acetyl-CoA + H2O + Oxaloacetate → Citrate + Coenzyme A + H+  (cytosol)
   Genes: PP_4194

4. Aconitase (half-reaction A, Citrate hydro-lyase), EC 4.2.1.3
   Citrate ⇌ Cis-Aconitate + H2O  (cytosol)
   Genes: PP_2112 or PP_2339

5. Aconitase (half-reaction B, Isocitrate hydro-lyase), EC 4.2.1.3
   Cis-Aconitate + H2O ⇌ Isocitrate  (cytosol)
   Genes: PP_2112 or PP_2339

6. Isocitrate dehydrogenase (NADP), EC 1.1.1.42
   Isocitrate + Nicotinamide adenine dinucleotide phosphate ⇌ 2-Oxoglutarate + CO2 + Nicotinamide adenine dinucleotide phosphate - reduced  (cytosol)
   Genes: PP_4011 or PP_4012

7. 2-Oxogluterate dehydrogenase, EC 1.2.1.52, 1.2.4.2, 1.8.1.4
   2-Oxoglutarate + Coenzyme A + Nicotinamide adenine dinucleotide → CO2 + Nicotinamide adenine dinucleotide - reduced + Succinyl-CoA  (cytosol)
   Genes: PP_4187 and PP_4188 and PP_4189

8. Succinyl-CoA synthetase (ADP-forming), EC 6.2.1.5
   ATP C10H12N5O13P3 + Coenzyme A + Succinate ⇌ ADP C10H12N5O10P2 + Phosphate + Succinyl-CoA  (cytosol)
   Genes: PP_4185 and PP_4186

9. Malate dehydrogenase (ubiquinone 8 as acceptor)
   L-Malate + Ubiquinone-8 → Oxaloacetate + Ubiquinol-8  (cytosol)
   Genes: PP_0751 or PP_1251 or PP_2925

Subsystem: Citric Acid Cycle